Lactobacillus plantarum strain L. plantarum A6 (Tjmoutinho/Lactobacillus): Fructose and mannose metabolism
Organism: Lactiplantibacillus plantarum
9 reactions and 12 genes.
The model file names no subsystems; reactions are grouped by the subsystem or pathway that their identifiers have in BiGG, VMH, KEGG or MetaCyc, so a group may be only a fragment of its pathway.

- NAD + Sorbitol 6-phosphate <=> NADH + H+ + D-fructose-6-phosphate in the cytosol. D-sorbitol-6-phosphate:NAD 2-oxidoreductase (EC 1.1.1.140), encoded by 1590_._625_._peg_._3108 or 1590_._625_._peg_._3108.
- ATP + L-Fucose <=> ADP + H+ + L-Fucose 1-phosphate in the cytosol. ATP:6-deoxy-L-galactose 1-phosphotransferase (EC 2.7.1.52), encoded by 1590_._625_._peg_._1907.
- ATP + D-Fructose <=> ADP + H+ + D-fructose-1-phosphate in the cytosol. ATP:D-fructose 1-phosphotransferase (EC 2.7.1.3), encoded by 1590_._625_._peg_._889.
- ATP + D-fructose-1-phosphate <=> ADP + H+ + D-fructose-1,6-bisphosphate in the cytosol. ATP:D-fructose-1-phosphate 6-phosphotransferase (EC 2.7.1.56), encoded by 1590_._625_._peg_._1907 or 1590_._625_._peg_._3028.
- D-fructose-1-phosphate <=> Glycerone-phosphate + D-Glyceraldehyde in the cytosol. D-Fructose 1-phosphate D-glyceraldehyde-3-phosphate-lyase (EC 4.1.2.13), encoded by 1590_._625_._peg_._418.
- L-Rhamnulose 1-phosphate <=> Glycerone-phosphate + L-Lactaldehyde in the cytosol. L-Rhamnulose-1-phosphate lactaldehyde-lyase (EC 4.1.2.19), encoded by 1590_._625_._peg_._3101 or (1590_._625_._peg_._2361 or 1590_._625_._peg_._3071).
- ATP + D-Glyceraldehyde <=> ADP + H+ + Glyceraldehyde3-phosphate in the cytosol. ATP:D-glyceraldehyde 3-phosphotransferase (EC 2.7.1.28), encoded by 1590_._625_._peg_._2845 or 1590_._625_._peg_._3445.
- L-Rhamnose <=> L-Rhamnulose in the cytosol. L-Rhamnose ketol-isomerase (EC 5.3.1.14), encoded by 1590_._625_._peg_._3102 or 1590_._625_._peg_._3102.
- ATP + L-Rhamnulose <=> ADP + H+ + L-Rhamnulose 1-phosphate in the cytosol. ATP:L-rhamnulose 1-phosphotransferase (EC 2.7.1.5), encoded by 1590_._625_._peg_._3104.